O-Antigen repeat unit biosynthesis - Listeria monocytogenes J1816 (serotype 4b)
KEGG pathway lmoj00542
Organism: Listeria monocytogenes J1816 (serotype 4b) (Prokaryotes > Bacteria > Bacilli > Listeria)
The steps and any description are KEGG's general ones. This genome's genes are matched to them by orthology.
Class: Metabolism > Glycan biosynthesis and metabolism

O-antigen is a repetitive glycan polymer synthesized as the most variable part in the lipopolysaccharide (LPS) biosynthesis (map00541). Structural diversity of O-antigen repeat units results from genetic diversity as summarized here for completely sequenced Escherichia coli genomes, many of which are for pathogenic strains.

## Genes
- LM220_04291: UDP-phosphate N-acetylglucosaminyl 1-phosphate transferase [K02851; EC 2.7.8.33, 2.7.8.35]
- LM220_09735: glycosyl transferase [K02851; EC 2.7.8.33, 2.7.8.35]
